KBase model GCF_000011685.1: Folate biosynthesis
Organism: Gluconobacter oxydans 621H
14 reactions and 7 genes.
The model file names no subsystems; reactions are grouped by the subsystem or pathway that their identifiers have in BiGG, VMH, KEGG or MetaCyc, so a group may be only a fragment of its pathway.

1. 5,6,7,8-tetrahydrobiopterin:NAD+ oxidoreductase (rxn01313_c0), EC 1.5.1.34, 1.6.99.7
   NADH + H+ + Dihydrobiopterin <-> NAD + Tetrahydrobiopterin  (cytosol)
   Genes: GOX_RS02155

2. 5,6,7,8-tetrahydrobiopterin:NADP+ oxidoreductase (rxn01314_c0), EC 1.5.1.34
   NADPH + H+ + Dihydrobiopterin <-> NADP + Tetrahydrobiopterin  (cytosol)
   Genes: GOX_RS02155

3. chorismate:L-glutamine aminotransferase (rxn01257_c0), EC 2.6.1.85
   L-Glutamine + Chorismate <-> L-Glutamate + ADC  (cytosol)
   Genes: GOX_RS12735

4. 7,8-dihydropteroate:L-glutamate ligase (ADP-forming) (rxn01603_c0), EC 6.3.2.12, 6.3.2.17
   ATP + L-Glutamate + Dihydropteroate -> ADP + Phosphate + H+ + Dihydrofolate  (cytosol)

5. 4-amino-4-deoxychorismate pyruvate-lyase (rxn03841_c0), EC 4.1.3.38
   ADC -> Pyruvate + H+ + ABEE  (cytosol)

6. 2-amino-4-hydroxy-6-hydroxymethyl-7,8-dihydropteridine-diphosphate:4-aminobenzoate 2-amino-4-hydroxydihydropteridine-6-methenyltransferase (rxn02201_c0), EC 2.5.1.15
   ABEE + 2-Amino-4-hydroxy-6-hydroxymethyl-7-8-dihydropteridinediphosphate -> PPi + H+ + Dihydropteroate  (cytosol)
   Genes: GOX_RS08910

7. 2-amino-4-hydroxy-6-hydroxymethyl-7,8-dihydropteridine:4-aminobenzoate 2-amino-4-hydroxydihydropteridine-6-methenyltransferase (rxn02200_c0), EC 2.5.1.15
   ABEE + 6-hydroxymethyl dihydropterin <-> H2O + Dihydropteroate  (cytosol)
   Genes: GOX_RS08910

8. GTP 8,9-hydrolase (rxn00302_c0), EC 3.5.4.16
   H2O + GTP -> Formamidopyrimidine nucleoside triphosphate  (cytosol)
   Genes: GOX_RS08920

9. formamidopyrimidine nucleoside triphosphate amidohydrolase (rxn03419_c0), EC 3.5.4.16
   H2O + Formamidopyrimidine nucleoside triphosphate <-> Formate + H+ + 2,5-Diaminopyrimidine nucleoside triphosphate  (cytosol)
   Genes: GOX_RS08920

10. 2,5-Diaminopyrimidine nucleoside triphosphate mutase (rxn03421_c0), EC 3.5.4.16
   2,5-Diaminopyrimidine nucleoside triphosphate <-> 2,5-Diamino-6-(5'-triphosphoryl-3',4'-trihydroxy-2'-oxopentyl)- amino-4-oxopyrimidine  (cytosol)
   Genes: GOX_RS08920

11. 2-Amino-4-hydroxy-6-(erythro-1,2,3-trihydroxypropyl) dihydropteridine triphosphate hydrolase (rxn03174_c0), EC 3.5.4.16
   2,5-Diamino-6-(5'-triphosphoryl-3',4'-trihydroxy-2'-oxopentyl)- amino-4-oxopyrimidine -> H2O + 7,8-Dihydroneopterin 3'-triphosphate  (cytosol)
   Genes: GOX_RS08920

12. 2-Amino-4-hydroxy-6-(erythro-1,2,3-trihydroxypropyl) dihydropteridine triphosphate phosphohydrolase (alkaline optimum) (rxn03167_c0), EC 3.1.3.1
   3 H2O + 7,8-Dihydroneopterin 3'-triphosphate -> 3 Phosphate + 3 H+ + Dihydroneopterin  (cytosol)
   Genes: GOX_RS03620 and GOX_RS04485

13. 2-amino-4-hydroxy-6-(D-erythro-1,2,3-trihydroxypropyl)-7,8-dihydropteridine glycolaldehyde-lyase (rxn02504_c0), EC 4.1.2.25
   Dihydroneopterin <-> Glycolaldehyde + 6-hydroxymethyl dihydropterin  (cytosol)
   Genes: GOX_RS08915

14. ATP:2-amino-4-hydroxy-6-hydroxymethyl-7,8-dihydropteridine 6'-pyrophosphotransferase (rxn02503_c0), EC 2.7.6.3
   ATP + 6-hydroxymethyl dihydropterin <-> AMP + H+ + 2-Amino-4-hydroxy-6-hydroxymethyl-7-8-dihydropteridinediphosphate  (cytosol)
   Genes: GOX_RS08915